Biosynthesis of secondary metabolites - Costertonia aggregata (part 2 of 2)
KEGG pathway cagg01110
Organism: Costertonia aggregata (Prokaryotes > Bacteria > Bacteroidota > Costertonia)
Projected from a reference pathway through KEGG orthologs, so not all of it need apply to this organism.

[Further reactions]
Canthaxanthin <=> Phoenicoxanthin. Canthaxanthin + 2 Reduced ferredoxin + H+ + Oxygen <=> Phoenicoxanthin + 2 Oxidized ferredoxin + H2O (R07568, EC 1.14.15.24). Catalysed by beta-carotene 3-hydroxylase: HYG79_01985.
Phoenicoxanthin <=> Astaxanthin. Phoenicoxanthin + 2 Reduced ferredoxin + H+ + Oxygen <=> Astaxanthin + 2 Oxidized ferredoxin + H2O (R07572, EC 1.14.15.24). Catalysed by beta-carotene 3-hydroxylase: HYG79_01985.
L-Arogenate <=> L-Phenylalanine. L-Arogenate <=> L-Phenylalanine + H2O + CO2 (R00691, EC 4.2.1.51). Catalysed by prephenate dehydratase: HYG79_03430.
L-Histidine => Hercynine. L-Histidine + 3 S-Adenosyl-L-methionine + H+ <=> Hercynine + 3 S-Adenosyl-L-homocysteine (R01169, EC 2.1.1.44). Catalysed by L-histidine Nalpha-methyltransferase: egtD (HYG79_03660).
trans,trans-Farnesyl diphosphate <=> di-trans,poly-cis-Undecaprenyl diphosphate. trans,trans-Farnesyl diphosphate + 8 Isopentenyl diphosphate <=> di-trans,poly-cis-Undecaprenyl diphosphate + 8 Diphosphate (R06447, EC 2.5.1.31). Catalysed by undecaprenyl diphosphate synthase: HYG79_03710.
trans,trans-Farnesyl diphosphate <=> all-trans-Octaprenyl diphosphate. trans,trans-Farnesyl diphosphate + 5 Isopentenyl diphosphate <=> all-trans-Octaprenyl diphosphate + 5 Diphosphate (R09248, EC 2.5.1.90). Catalysed by octaprenyl-diphosphate synthase: HYG79_03355.
S-Farnesyl protein <=> Protein C-terminal S-farnesyl-L-cysteine. S-Farnesyl protein + H2O <=> Protein C-terminal S-farnesyl-L-cysteine + Peptide (R09845, EC 3.4.24.84). Catalysed by STE24 endopeptidase: HYG79_01700.
Acyl-carrier protein + Malonyl-CoA <=> Malonyl-[acyl-carrier protein]. Malonyl-CoA + Acyl-carrier protein <=> CoA + Malonyl-[acyl-carrier protein] (R01626, EC 2.3.1.39). Catalysed by [acyl-carrier-protein] S-malonyltransferase: fabD (HYG79_03875).
Acetyl-CoA <=> Malonyl-CoA. ATP + Acetyl-CoA + HCO3- <=> ADP + Orthophosphate + Malonyl-CoA (R00742, EC 6.4.1.2). Catalysed by acetyl-CoA carboxylase, biotin carboxylase subunit: HYG79_06435, accC (HYG79_08755); acetyl-CoA carboxylase carboxyl transferase subunit alpha: HYG79_01905; acetyl-CoA carboxylase carboxyl transferase subunit beta: HYG79_03020; acetyl-CoA carboxylase biotin carboxyl carrier protein: accB (HYG79_08750).
Acetaldehyde <=> Acetate. Acetaldehyde + NAD+ + H2O <=> Acetate + NADH + H+ (R00710, EC 1.2.1.3). Catalysed by aldehyde dehydrogenase (NAD+): HYG79_12415.
Acetate <=> Acetyl-CoA. ATP + Acetate + CoA <=> AMP + Diphosphate + Acetyl-CoA (R00235, EC 6.2.1.1). Catalysed by acetyl-CoA synthetase: acs (HYG79_01500).
Propanoyl-CoA + Acetyl-CoA <=> 2-Methylacetoacetyl-CoA. Propanoyl-CoA + Acetyl-CoA <=> CoA + 2-Methylacetoacetyl-CoA (R00927, EC 2.3.1.16). Catalysed by acetyl-CoA acyltransferase: HYG79_00855.
Acetaldehyde <=> Acetate. Acetaldehyde + NADP+ + H2O <=> Acetate + NADPH + H+ (R00711, EC 1.2.1.-). Catalysed by aldehyde dehydrogenase: HYG79_12785.
Malonyl-CoA <=> Dodecanoyl-[acyl-carrier protein]. Malonyl-CoA + Acetyl-CoA <=> Dodecanoyl-[acyl-carrier protein] (R11671). Catalysed by 3-oxoacyl-[acyl-carrier protein] reductase: HYG79_06370, HYG79_06580, HYG79_06735, HYG79_14790, HYG79_15775, fabG (HYG79_17415); enoyl-[acyl-carrier protein] reductase I: HYG79_00255; [acyl-carrier-protein] S-malonyltransferase: fabD.
L-Aspartate <=> Oxaloacetate. L-Aspartate + 2-Oxoglutarate <=> Oxaloacetate + L-Glutamate (R00355, EC 2.6.1.1). Catalysed by aspartate aminotransferase: HYG79_02680, HYG79_02975.
Oxaloacetate <=> Phosphoenolpyruvate. ATP + Oxaloacetate <=> ADP + Phosphoenolpyruvate + CO2 (R00341, EC 4.1.1.49). Catalysed by phosphoenolpyruvate carboxykinase (ATP): pckA (HYG79_10090).
Pyruvate <=> Phosphoenolpyruvate. ATP + Pyruvate <=> ADP + Phosphoenolpyruvate (R00200, EC 2.7.1.40). Catalysed by pyruvate kinase: pyk (HYG79_09055).
Pyruvate <=> Acetyl-CoA. Pyruvate + CoA + NAD+ <=> Acetyl-CoA + CO2 + NADH + H+ (R00209, EC 1.2.1.104). Catalysed by pyruvate dehydrogenase E1 component subunit alpha: pdhA (HYG79_11690); pyruvate dehydrogenase E1 component subunit beta: HYG79_03625; pyruvate dehydrogenase E1 component: aceE (HYG79_06655); dihydrolipoyl dehydrogenase: lpdA; pyruvate dehydrogenase E2 component (dihydrolipoyllysine-residue acetyltransferase): HYG79_06650, HYG79_11695.
Sinapyl alcohol <=> Syringyl lignin (R03919, EC 1.11.1.21). Catalysed by catalase-peroxidase: katG (HYG79_09510).
Dopamine <=> 3,4-Dihydroxyphenylacetaldehyde. Dopamine + H2O + Oxygen <=> 3,4-Dihydroxyphenylacetaldehyde + Ammonia + Hydrogen peroxide (R04300, EC 1.4.3.4). Catalysed by monoamine oxidase: HYG79_06460, HYG79_06475, HYG79_06600.
L-Tyrosine <=> 3-(4-Hydroxyphenyl)pyruvate. L-Tyrosine + 2-Oxoglutarate <=> 3-(4-Hydroxyphenyl)pyruvate + L-Glutamate (R00734, EC 2.6.1.1, 2.6.1.9). Catalysed by aspartate aminotransferase: HYG79_02680, HYG79_02975; histidinol-phosphate aminotransferase: HYG79_00870, hisC.
Coniferyl alcohol <=> Guaiacyl lignin (R02596, EC 1.11.1.21). Catalysed by catalase-peroxidase: katG.
4-Coumaryl alcohol <=> p-Hydroxyphenyl lignin (R04007, EC 1.11.1.21). Catalysed by catalase-peroxidase: katG.
all-trans-Neurosporene <=> beta-Zeacarotene (R04801, EC 5.5.1.19). Catalysed by lycopene beta-cyclase: HYG79_06990.
Dimethylallyl diphosphate <=> tRNA containing 6-isopentenyladenosine. Dimethylallyl diphosphate + tRNA adenine <=> Diphosphate + tRNA containing 6-isopentenyladenosine (R01122, EC 2.5.1.75). Catalysed by tRNA dimethylallyltransferase: miaA (HYG79_00220).
Menaquinone <=> Menaquinol. Menaquinone + H+ + NADH <=> Menaquinol + NAD+ (R02964, EC 1.6.5.2). Catalysed by NAD(P)H dehydrogenase (quinone): HYG79_06670.
Menaquinol <=> 2,3-Epoxymenaquinone. 2,3-Epoxymenaquinone + Gla protein + H2O <=> Menaquinol + Gla protein precursor + CO2 + Oxygen (R09991, EC 4.1.1.90). Catalysed by vitamin K-dependent gamma-carboxylase: HYG79_05565.
Phylloquinol <=> Phylloquinone. Phylloquinone + NADH + H+ <=> Phylloquinol + NAD+ (R03816, EC 1.6.5.2). Catalysed by NAD(P)H dehydrogenase (quinone): HYG79_06670.
Phylloquinol <=> Vitamin K1 epoxide. Gla protein + Vitamin K1 epoxide + H2O <=> Gla protein precursor + Phylloquinol + CO2 + Oxygen (R05144, EC 4.1.1.90). Catalysed by vitamin K-dependent gamma-carboxylase: HYG79_05565.
2-Oxoglutarate <=> Succinyl-CoA. 2-Oxoglutarate + CoA + NAD+ <=> Succinyl-CoA + CO2 + NADH + H+ (R08549, EC 1.2.1.105). Catalysed by 2-oxoglutarate dehydrogenase E1 component: HYG79_04415; dihydrolipoyl dehydrogenase: lpdA; 2-oxoglutarate dehydrogenase E2 component (dihydrolipoamide succinyltransferase): HYG79_02135, odhB (HYG79_04410).
L-Glutamate <=> 2-Oxoglutarate. 2 L-Glutamate + NADP+ <=> L-Glutamine + 2-Oxoglutarate + NADPH + H+ (R00114, EC 1.4.1.13). Catalysed by glutamate synthase (NADPH) large chain: gltB (HYG79_11525); glutamate synthase (NADPH) small chain: HYG79_11520.
N-Acetyl-L-glutamate <=> N-Acetyl-L-glutamate 5-phosphate. ATP + N-Acetyl-L-glutamate <=> ADP + N-Acetyl-L-glutamate 5-phosphate (R02649, EC 2.7.2.8). Catalysed by acetylglutamate kinase: argB (HYG79_10515).
Links L-2,4-Diaminobutanoate and 1,3-Diaminopropane. L-2,4-Diaminobutanoate <=> 1,3-Diaminopropane + CO2 (R07650, EC 4.1.1.86). Catalysed by L-2,4-diaminobutyrate decarboxylase: HYG79_00875.
Uroporphyrinogen I <=> Coproporphyrinogen I. Uroporphyrinogen I <=> Coproporphyrinogen I + 4 CO2 (R04972, EC 4.1.1.37). Catalysed by uroporphyrinogen decarboxylase: hemE.
Protoporphyrin <=> Magnesium protoporphyrin. ATP + Protoporphyrin + Magnesium cation + H2O <=> ADP + Orthophosphate + Magnesium protoporphyrin + 2 H+ (R03877, EC 6.6.1.1). Catalysed by magnesium chelatase subunit I: HYG79_17330.
Heme <=> Heme O. Heme + H2O + trans,trans-Farnesyl diphosphate <=> Heme O + Diphosphate (R07411, EC 2.5.1.141). Catalysed by heme o synthase: cyoE (HYG79_04010).
Heme O <=> Heme A. Heme O + H2O + 2 Acceptor <=> Heme A + 2 Reduced acceptor (R07412, EC 1.17.99.9). Catalysed by heme a synthase: HYG79_13500.
3-Phospho-D-glycerate <=> 3-Phospho-D-glyceroyl phosphate. ATP + 3-Phospho-D-glycerate <=> ADP + 3-Phospho-D-glyceroyl phosphate (R01512, EC 2.7.2.3). Catalysed by phosphoglycerate kinase: HYG79_07855.
3-Phospho-D-glycerate <=> 3-Phosphonooxypyruvate. 3-Phospho-D-glycerate + NAD+ <=> 3-Phosphonooxypyruvate + NADH + H+ (R01513, EC 1.1.1.95). Catalysed by D-3-phosphoglycerate dehydrogenase / 2-oxoglutarate reductase: serA (HYG79_00555), HYG79_05665, HYG79_07755, HYG79_17565.
L-Serine <=> Pyruvate. L-Serine <=> Pyruvate + Ammonia (R00220, EC 4.3.1.17). Catalysed by L-serine dehydratase: HYG79_00005.
O-Phospho-L-serine <=> 3-Phosphonooxypyruvate. O-Phospho-L-serine + 2-Oxoglutarate <=> 3-Phosphonooxypyruvate + L-Glutamate (R04173, EC 2.6.1.52). Catalysed by phosphoserine aminotransferase: serC (HYG79_17560).
L-Serine <=> L-Cysteine. L-Serine + Hydrogen sulfide <=> L-Cysteine + H2O (R00891, EC 4.2.1.22). Catalysed by cystathionine beta-synthase: HYG79_12575, HYG79_17785.
L-Serine <=> L-Cystathionine. L-Serine + L-Homocysteine <=> L-Cystathionine + H2O (R01290, EC 4.2.1.22). Catalysed by cystathionine beta-synthase: HYG79_12575, HYG79_17785.
L-Cystathionine <=> L-Cysteine. L-Cystathionine + H2O <=> L-Cysteine + Ammonia + 2-Oxobutanoate (R01001, EC 4.4.1.1). Catalysed by cystathionine gamma-lyase: HYG79_09380.
L-Cystathionine <=> L-Homocysteine. L-Cystathionine + H2O <=> L-Homocysteine + Ammonia + Pyruvate (R01286, EC 4.4.1.13). Catalysed by cysteine-S-conjugate beta-lyase: HYG79_15845.
L-Homocysteine <=> L-Methionine. 5-Methyltetrahydrofolate + L-Homocysteine <=> Tetrahydrofolate + L-Methionine (R00946, EC 2.1.1.13). Catalysed by 5-methyltetrahydrofolate--homocysteine methyltransferase: HYG79_03480, HYG79_03485.
2-(2'-Methylthio)ethylmalic acid <=> 3-(2'-Methylthio)ethylmalic acid (R08620, EC 4.2.1.170). Catalysed by 3-isopropylmalate/(R)-2-methylmalate dehydratase large subunit: HYG79_06605, HYG79_06695, leuC.
2-Oxo-5-methylthiopentanoic acid <=> Homomethionine. 2-Oxo-5-methylthiopentanoic acid + L-Amino acid <=> Homomethionine + 2-Oxo acid (R08622, EC 2.6.1.-). Catalysed by branched-chain amino acid aminotransferase: HYG79_13150, HYG79_15675.
D-Glycerate <=> 2-Phospho-D-glycerate. D-Glycerate + ATP <=> 2-Phospho-D-glycerate + ADP (R08572, EC 2.7.1.165). Catalysed by glycerate 2-kinase: HYG79_08785.
2-Phospho-D-glycerate <=> Phosphoenolpyruvate. 2-Phospho-D-glycerate <=> Phosphoenolpyruvate + H2O (R00658, EC 4.2.1.11). Catalysed by enolase 1/2/3: eno (HYG79_12390).
2-Phospho-D-glycerate <=> 3-Phospho-D-glycerate (R01518, EC 5.4.2.12). Catalysed by 2,3-bisphosphoglycerate-independent phosphoglycerate mutase: HYG79_02870.
Ammonia <=> L-Glutamine. L-Glutamine + H2O <=> L-Glutamate + Ammonia (R00256, EC 6.3.5.5). Catalysed by carbamoyl-phosphate synthase large subunit: carB; carbamoyl-phosphate synthase small subunit: carA.
L-Proline <=> (S)-1-Pyrroline-5-carboxylate. L-Proline + NAD+ <=> (S)-1-Pyrroline-5-carboxylate + NADH + H+ (R01248, EC 1.5.1.2). Catalysed by pyrroline-5-carboxylate reductase: proC (HYG79_10530).
L-Proline <=> (S)-1-Pyrroline-5-carboxylate. L-Proline + NADP+ <=> (S)-1-Pyrroline-5-carboxylate + NADPH + H+ (R01251, EC 1.5.1.2). Catalysed by pyrroline-5-carboxylate reductase: proC.
L-Proline <=> (S)-1-Pyrroline-5-carboxylate. L-Proline + Quinone <=> (S)-1-Pyrroline-5-carboxylate + Hydroquinone (R01253, EC 1.5.5.2). Catalysed by proline dehydrogenase: HYG79_17485.
ATP + Glycerol <=> ADP + sn-Glycerol 3-phosphate (R00847, EC 2.7.1.30). Catalysed by glycerol kinase: glpK (HYG79_02155).
Links D-Glyceraldehyde and D-Glycerate. D-Glyceraldehyde + NAD+ + H2O <=> D-Glycerate + NADH + H+ (R01752, EC 1.2.1.3). Catalysed by aldehyde dehydrogenase (NAD+): HYG79_12415.
CDP-diacylglycerol <=> Phosphatidylserine. CDP-diacylglycerol + L-Serine <=> CMP + Phosphatidylserine (R01800, EC 2.7.8.8). Catalysed by CDP-diacylglycerol---serine O-phosphatidyltransferase: HYG79_13785.
Phosphatidylserine <=> Phosphatidylethanolamine. Phosphatidylserine <=> Phosphatidylethanolamine + CO2 (R02055, EC 4.1.1.65). Catalysed by phosphatidylserine decarboxylase: HYG79_02635, HYG79_08960.
Phosphatidate <=> CDP-diacylglycerol. CTP + Phosphatidate <=> Diphosphate + CDP-diacylglycerol (R01799, EC 2.7.7.41). Catalysed by phosphatidate cytidylyltransferase: HYG79_02630.
Phosphatidate <=> 1-Acyl-sn-glycerol 3-phosphate. Phosphatidate + CoA <=> 1-Acyl-sn-glycerol 3-phosphate + Acyl-CoA (R02241, EC 2.3.1.51). Catalysed by 1-acyl-sn-glycerol-3-phosphate acyltransferase: HYG79_07280, HYG79_07435.
1,2-Diacyl-sn-glycerol <=> Phosphatidate. ATP + 1,2-Diacyl-sn-glycerol <=> ADP + Phosphatidate (R02240, EC 2.7.1.107). Catalysed by diacylglycerol kinase (ATP): HYG79_16100.
Phosphatidylcholine <=> (9Z,12Z,15Z)-Octadecatrienoic acid. Phosphatidylcholine + H2O <=> 1-Acyl-sn-glycero-3-phosphocholine + (9Z,12Z,15Z)-Octadecatrienoic acid (R07859, EC 3.1.1.4). Catalysed by phospholipase A1/A2: HYG79_06300.
Phosphatidylcholine <=> (9Z,12Z,15Z)-Octadecatrienoic acid. Phosphatidylcholine + H2O <=> 2-Acyl-sn-glycero-3-phosphocholine + (9Z,12Z,15Z)-Octadecatrienoic acid (R07860, EC 3.1.1.32). Catalysed by phospholipase A1/A2: HYG79_06300.
ADP <=> ATP. ATP + NDP <=> ADP + Nucleoside triphosphate (R00331, EC 2.7.4.6). Catalysed by nucleoside-diphosphate kinase: HYG79_01605.
L-Ornithine <=> L-Glutamate 5-semialdehyde. L-Ornithine + 2-Oxoglutarate <=> L-Glutamate 5-semialdehyde + L-Glutamate (R00667, EC 2.6.1.13). Catalysed by ornithine--oxo-acid transaminase: rocD (HYG79_01780).
N-Acetyl-L-glutamate 5-semialdehyde <=> N-Acetyl-L-glutamate 5-phosphate. N-Acetyl-L-glutamate 5-semialdehyde + Orthophosphate + NADP+ <=> N-Acetyl-L-glutamate 5-phosphate + NADPH + H+ (R03443, EC 1.2.1.38). Catalysed by N-acetyl-gamma-glutamyl-phosphate reductase: HYG79_10535.
S-Adenosylmethioninamine + Putrescine <=> Spermidine. S-Adenosylmethioninamine + Putrescine <=> 5'-Methylthioadenosine + Spermidine (R01920, EC 2.5.1.16). Catalysed by spermidine synthase: HYG79_14215.
sn-Glycerol 3-phosphate <=> Glycerone phosphate. sn-Glycerol 3-phosphate + NAD+ <=> Glycerone phosphate + NADH + H+ (R00842, EC 1.1.1.94). Catalysed by glycerol-3-phosphate dehydrogenase (NAD(P)+): HYG79_09305.
sn-Glycerol 3-phosphate <=> Glycerone phosphate. sn-Glycerol 3-phosphate + NADP+ <=> Glycerone phosphate + NADPH + H+ (R00844, EC 1.1.1.94). Catalysed by glycerol-3-phosphate dehydrogenase (NAD(P)+): HYG79_09305.
sn-Glycerol 3-phosphate <=> Glycerone phosphate. sn-Glycerol 3-phosphate + FAD <=> Glycerone phosphate + FADH2 (R00848, EC 1.1.5.3). Catalysed by glycerol-3-phosphate dehydrogenase: HYG79_09300.
D-Ribulose 5-phosphate <=> D-Xylulose 5-phosphate (R01529, EC 5.1.3.1). Catalysed by ribulose-phosphate 3-epimerase: HYG79_03050.
2-Polyprenyl-6-methoxy-1,4-benzoquinone <=> 2-Polyprenyl-3-methyl-6-methoxy-1,4-benzoquinone. 2-Polyprenyl-6-methoxy-1,4-benzoquinone + S-Adenosyl-L-methionine <=> 2-Polyprenyl-3-methyl-6-methoxy-1,4-benzoquinone + S-Adenosyl-L-homocysteine (R08774). Catalysed by demethylmenaquinone methyltransferase / 2-methoxy-6-polyprenyl-1,4-benzoquinol methylase: ubiE.
D-Fructose 6-phosphate <=> D-Fructose 1,6-bisphosphate. ATP + D-Fructose 6-phosphate <=> ADP + D-Fructose 1,6-bisphosphate (R00756, EC 2.7.1.11). Catalysed by 6-phosphofructokinase 1: pfkA (HYG79_15340).
D-Fructose 1,6-bisphosphate <=> Glycerone phosphate + D-Glyceraldehyde 3-phosphate (R01068, EC 4.1.2.13). Catalysed by fructose-bisphosphate aldolase, class II: fbaA (HYG79_03015).
D-Glyceraldehyde 3-phosphate <=> Glycerone phosphate (R01015, EC 5.3.1.1). Catalysed by triosephosphate isomerase (TIM): HYG79_12905.
D-Glyceraldehyde 3-phosphate <=> 3-Phospho-D-glyceroyl phosphate. D-Glyceraldehyde 3-phosphate + Orthophosphate + NAD+ <=> 3-Phospho-D-glyceroyl phosphate + NADH + H+ (R01061, EC 1.2.1.12). Catalysed by glyceraldehyde 3-phosphate dehydrogenase (phosphorylating): HYG79_00415, gap (HYG79_02715), gap (HYG79_15345).
D-Glyceraldehyde 3-phosphate + D-Fructose 6-phosphate <=> D-Erythrose 4-phosphate + D-Xylulose 5-phosphate. D-Fructose 6-phosphate + D-Glyceraldehyde 3-phosphate <=> D-Erythrose 4-phosphate + D-Xylulose 5-phosphate (R01067, EC 2.2.1.1). Catalysed by transketolase: HYG79_01925, HYG79_01930, HYG79_06840.
D-Glyceraldehyde 3-phosphate + Sedoheptulose 7-phosphate <=> D-Xylulose 5-phosphate + D-Ribose 5-phosphate. Sedoheptulose 7-phosphate + D-Glyceraldehyde 3-phosphate <=> D-Ribose 5-phosphate + D-Xylulose 5-phosphate (R01641, EC 2.2.1.1). Catalysed by transketolase: HYG79_01925, HYG79_01930, HYG79_06840.
D-Ribose 5-phosphate <=> 5-Phospho-alpha-D-ribose 1-diphosphate. ATP + D-Ribose 5-phosphate <=> AMP + 5-Phospho-alpha-D-ribose 1-diphosphate (R01049, EC 2.7.6.1). Catalysed by ribose-phosphate pyrophosphokinase: HYG79_05535.
D-Ribose 5-phosphate <=> D-Ribulose 5-phosphate (R01056, EC 5.3.1.6). Catalysed by ribose 5-phosphate isomerase B: HYG79_07970.
D-Glyceraldehyde 3-phosphate + Sedoheptulose 7-phosphate <=> D-Erythrose 4-phosphate + D-Fructose 6-phosphate. Sedoheptulose 7-phosphate + D-Glyceraldehyde 3-phosphate <=> D-Erythrose 4-phosphate + D-Fructose 6-phosphate (R08575, EC 2.2.1.2). Catalysed by transaldolase: fsa (HYG79_00085), fsa (HYG79_06845).
D-Fructose 6-phosphate <=> D-Fructose 1,6-bisphosphate. D-Fructose 1,6-bisphosphate + H2O <=> D-Fructose 6-phosphate + Orthophosphate (R00762, EC 3.1.3.11). Catalysed by fructose-1,6-bisphosphatase I: fbp (HYG79_05720).
2-Oxoadipate <=> Glutaryl-CoA. 2-Oxoadipate + CoA + NAD+ <=> Glutaryl-CoA + CO2 + NADH + H+ (R01933, EC 1.2.1.-). Catalysed by dihydrolipoyl dehydrogenase: lpdA; 2-oxoglutarate dehydrogenase E2 component (dihydrolipoamide succinyltransferase): HYG79_02135, odhB.
Glutaryl-CoA <=> Crotonoyl-CoA. Glutaryl-CoA + Electron-transferring flavoprotein <=> Crotonoyl-CoA + Reduced electron-transferring flavoprotein + CO2 (R02488, EC 1.3.8.6). Catalysed by glutaryl-CoA dehydrogenase: HYG79_05165.
Indole <=> L-Tryptophan. L-Serine + Indole <=> L-Tryptophan + H2O (R00674, EC 4.2.1.20). Catalysed by tryptophan synthase alpha chain: HYG79_02525; tryptophan synthase beta chain: trpB.
S-Adenosyl-L-methionine <=> S-Adenosylmethioninamine. S-Adenosyl-L-methionine + H+ <=> S-Adenosylmethioninamine + CO2 (R00178, EC 4.1.1.50). Catalysed by S-adenosylmethionine decarboxylase: speD (HYG79_14200).
L-Arginine <=> Agmatine. L-Arginine <=> Agmatine + CO2 (R00566, EC 4.1.1.19). Catalysed by arginine decarboxylase: HYG79_06075.
N1-(3-Aminopropyl)agmatine <=> Spermidine. N1-(3-Aminopropyl)agmatine + H2O <=> Spermidine + Urea (R10347, EC 3.5.3.24). Catalysed by N1-aminopropylagmatine ureohydrolase: speB (HYG79_06070).
Propanoyl-CoA <=> (S)-Methylmalonyl-CoA. ATP + Propanoyl-CoA + HCO3- <=> ADP + Orthophosphate + (S)-Methylmalonyl-CoA (R01859, EC 6.4.1.3). Catalysed by propionyl-CoA carboxylase beta subunit: HYG79_06430.
Prephenate <=> 3-(4-Hydroxyphenyl)pyruvate. Prephenate + NAD+ <=> 3-(4-Hydroxyphenyl)pyruvate + CO2 + NADH + H+ (R01728, EC 1.3.1.12). Catalysed by prephenate dehydrogenase: HYG79_03420.
Isocitrate <=> Oxalosuccinate. Isocitrate + NADP+ <=> Oxalosuccinate + NADPH + H+ (R01899, EC 1.1.1.42). Catalysed by isocitrate dehydrogenase: HYG79_00445, HYG79_14315.
Oxalosuccinate <=> 2-Oxoglutarate. Oxalosuccinate <=> 2-Oxoglutarate + CO2 (R00268, EC 1.1.1.42). Catalysed by isocitrate dehydrogenase: HYG79_00445, HYG79_14315.
(S)-Malate <=> Fumarate. (S)-Malate <=> Fumarate + H2O (R01082, EC 4.2.1.2). Catalysed by fumarate hydratase, class II: fumC (HYG79_17840).
D-Glucose 1-phosphate <=> alpha-D-Glucose 6-phosphate (R00959, EC 5.4.2.2). Catalysed by phosphoglucomutase: HYG79_00785.
alpha-D-Glucose 6-phosphate <=> beta-D-Glucose 6-phosphate (R02739, EC 5.3.1.9). Catalysed by glucose-6-phosphate isomerase: pgi (HYG79_09460).
beta-D-Glucose 6-phosphate <=> D-Glucono-1,5-lactone 6-phosphate. beta-D-Glucose 6-phosphate + NADP+ <=> D-Glucono-1,5-lactone 6-phosphate + NADPH + H+ (R02736, EC 1.1.1.363, 1.1.1.49). Catalysed by glucose-6-phosphate 1-dehydrogenase: zwf (HYG79_00700).
D-Glucono-1,5-lactone 6-phosphate <=> 6-Phospho-D-gluconate. D-Glucono-1,5-lactone 6-phosphate + H2O <=> 6-Phospho-D-gluconate (R02035, EC 3.1.1.31). Catalysed by 6-phosphogluconolactonase: pgl (HYG79_00695); 6-phosphogluconolactonase: HYG79_13580.
6-Phospho-D-gluconate <=> D-Ribulose 5-phosphate. 6-Phospho-D-gluconate + NADP+ <=> D-Ribulose 5-phosphate + CO2 + NADPH + H+ (R01528, EC 1.1.1.44). Catalysed by 6-phosphogluconate dehydrogenase: gndA (HYG79_00705).
6-Phospho-D-gluconate <=> D-Ribulose 5-phosphate. 6-Phospho-D-gluconate + NAD+ <=> D-Ribulose 5-phosphate + CO2 + NADH + H+ (R10221, EC 1.1.1.343). Catalysed by 6-phosphogluconate dehydrogenase: gndA.
beta-D-Glucose 6-phosphate <=> D-Glucono-1,5-lactone 6-phosphate. beta-D-Glucose 6-phosphate + NAD+ <=> D-Glucono-1,5-lactone 6-phosphate + NADH + H+ (R10907, EC 1.1.1.363). Catalysed by glucose-6-phosphate 1-dehydrogenase: zwf.
alpha-D-Glucose 6-phosphate <=> beta-D-Fructose 6-phosphate (R02740, EC 5.3.1.9). Catalysed by glucose-6-phosphate isomerase: pgi.
alpha-D-Glucose 6-phosphate <=> D-Fructose 6-phosphate (R13199, EC 5.3.1.9). Catalysed by glucose-6-phosphate isomerase: pgi.
D-Glucose 1-phosphate <=> D-Glucose 6-phosphate (R08639, EC 5.4.2.2). Catalysed by phosphoglucomutase: HYG79_00785.
D-Gluconic acid <=> 6-Phospho-D-gluconate. ATP + D-Gluconic acid <=> ADP + 6-Phospho-D-gluconate (R01737, EC 2.7.1.12). Catalysed by gluconokinase: HYG79_00225.
D-Glucose 6-phosphate <=> D-Fructose 6-phosphate (R00771, EC 5.3.1.9). Catalysed by glucose-6-phosphate isomerase: pgi.
Starch <=> Maltose + Dextrin. Starch <=> Dextrin + Maltose (R02112, EC 3.2.1.1). Catalysed by alpha-amylase: HYG79_00590.
Maltodextrin <=> Maltose. Maltodextrin + H2O <=> Maltose (R11262, EC 3.2.1.1). Catalysed by alpha-amylase: HYG79_00590.
alpha,alpha-Trehalose <=> D-Glucose. alpha,alpha-Trehalose + H2O <=> 2 D-Glucose (R00010, EC 3.2.1.28). Catalysed by alpha,alpha-trehalase: HYG79_00900.
Succinate <=> Succinyl-CoA. ATP + Succinate + CoA <=> ADP + Orthophosphate + Succinyl-CoA (R00405, EC 6.2.1.5). Catalysed by succinyl-CoA synthetase alpha subunit: sucD (HYG79_17420); succinyl-CoA synthetase beta subunit: sucC (HYG79_13435).
Succinate <=> Fumarate. Quinone + Succinate <=> Hydroquinone + Fumarate (R02164, EC 1.3.5.1). Catalysed by succinate dehydrogenase flavoprotein subunit: HYG79_08220; succinate dehydrogenase iron-sulfur subunit: HYG79_08210; succinate dehydrogenase cytochrome b subunit: HYG79_08225.
L-Threonine <=> Glycine. L-Threonine <=> Glycine + Acetaldehyde (R00751, EC 4.1.2.48). Catalysed by threonine aldolase: HYG79_17805.
Links Echinenone and 3'-Hydroxyechinenone. Echinenone + 2 Reduced ferredoxin + H+ + Oxygen <=> 3'-Hydroxyechinenone + 2 Oxidized ferredoxin + H2O (R07561, EC 1.14.15.24). Catalysed by beta-carotene 3-hydroxylase: HYG79_01985.
Links 3'-Hydroxyechinenone and Adonixanthin. 3'-Hydroxyechinenone + 2 Reduced ferredoxin + H+ + Oxygen <=> Adonixanthin + 2 Oxidized ferredoxin + H2O (R07569, EC 1.14.15.24). Catalysed by beta-carotene 3-hydroxylase: HYG79_01985.
Echinenone <=> 3-Hydroxyechinenone. Echinenone + 2 Reduced ferredoxin + H+ + Oxygen <=> 3-Hydroxyechinenone + 2 Oxidized ferredoxin + H2O (R07562, EC 1.14.15.24). Catalysed by beta-carotene 3-hydroxylase: HYG79_01985.
3-Hydroxyechinenone <=> Adonixanthin. 3-Hydroxyechinenone + 2 Reduced ferredoxin + H+ + Oxygen <=> Adonixanthin + 2 Oxidized ferredoxin + H2O (R07570, EC 1.14.15.24). Catalysed by beta-carotene 3-hydroxylase: HYG79_01985.
Penicillin <=> 6-Aminopenicillanate. Penicillin + H2O <=> Carboxylate + 6-Aminopenicillanate (R02170, EC 3.5.1.11). Catalysed by penicillin G amidase: HYG79_16160.
Fe-coproporphyrin III <=> Coproporphyrin III. Fe-coproporphyrin III + 2 H+ <=> Coproporphyrin III + Fe2+ (R11329, EC 4.99.1.9). Catalysed by protoporphyrin/coproporphyrin ferrochelatase: hemH.
Aminofructose 6-phosphate <=> Iminoerythrose 4-phosphate. Aminofructose 6-phosphate + D-Ribose 5-phosphate <=> Iminoerythrose 4-phosphate + Sedoheptulose 7-phosphate (R06590, EC 2.2.1.1). Catalysed by transketolase: HYG79_01925, HYG79_01930, HYG79_06840.
4,4'-Diaponeurosporene <=> 4,4'-Diaponeurosporenic acid. 4,4'-Diaponeurosporene + 3 Reduced acceptor + 3 Oxygen <=> 4,4'-Diaponeurosporenic acid + 3 Acceptor + 4 H2O (R07654). Catalysed by diapolycopene oxygenase: crtI (HYG79_01990).
4,4'-Diapolycopene <=> 4,4'-Diapolycopenedial. 4,4'-Diapolycopene + 4 Reduced acceptor + 4 Oxygen <=> 4,4'-Diapolycopenedial + 4 Acceptor + 6 H2O (R09671, EC 1.14.99.44). Catalysed by diapolycopene oxygenase: crtI.
AMP <=> ADP. ATP + AMP <=> 2 ADP (R00127, EC 2.7.4.3). Catalysed by adenylate kinase: HYG79_11875.
IMP <=> 1-(5'-Phosphoribosyl)-5-formamido-4-imidazolecarboxamide. IMP + H2O <=> 1-(5'-Phosphoribosyl)-5-formamido-4-imidazolecarboxamide (R01127, EC 3.5.4.10). Catalysed by phosphoribosylaminoimidazolecarboxamide formyltransferase / IMP cyclohydrolase: purH (HYG79_10770).
IMP <=> Xanthosine 5'-phosphate. IMP + NAD+ + H2O <=> Xanthosine 5'-phosphate + NADH + H+ (R01130, EC 1.1.1.205). Catalysed by IMP dehydrogenase: guaB (HYG79_13405).
Xanthosine 5'-phosphate <=> Xanthosine. Xanthosine 5'-phosphate + H2O <=> Xanthosine + Orthophosphate (R02719, EC 3.1.3.5). Catalysed by 5'-nucleotidase: HYG79_00300; 5'/3'-nucleotidase: surE (HYG79_10730).
Xanthosine <=> Xanthine. Xanthosine + Orthophosphate <=> Xanthine + alpha-D-Ribose 1-phosphate (R02297, EC 2.4.2.1). Catalysed by purine-nucleoside phosphorylase: HYG79_10625.
L-Asparagine <=> L-Aspartate. L-Asparagine + H2O <=> L-Aspartate + Ammonia (R00485, EC 3.5.1.1). Catalysed by L-asparaginase: HYG79_04390, HYG79_05035, HYG79_05385.
Sulfate <=> Adenylyl sulfate. ATP + Sulfate <=> Diphosphate + Adenylyl sulfate (R00529, EC 2.7.7.4). Catalysed by sulfate adenylyltransferase subunit 1: HYG79_03510; sulfate adenylyltransferase subunit 2: cysD (HYG79_03515).
L-Asparagine <=> L-Aspartate. ATP + L-Aspartate + L-Glutamine + H2O <=> AMP + Diphosphate + L-Asparagine + L-Glutamate (R00578, EC 6.3.5.4). Catalysed by asparagine synthase (glutamine-hydrolysing): asnB (HYG79_12725).
N-Acetylornithine <=> L-Ornithine. N-Acetylornithine + H2O <=> Acetate + L-Ornithine (R00669, EC 3.5.1.16). Catalysed by acetylornithine deacetylase: HYG79_10510.
5-Phosphoribosylamine <=> 5-Phospho-alpha-D-ribose 1-diphosphate. 5-Phosphoribosylamine + Diphosphate + L-Glutamate <=> L-Glutamine + 5-Phospho-alpha-D-ribose 1-diphosphate + H2O (R01072, EC 2.4.2.14). Catalysed by amidophosphoribosyltransferase: HYG79_09015.
L-Leucine <=> 4-Methyl-2-oxopentanoate. L-Leucine + 2-Oxoglutarate <=> 4-Methyl-2-oxopentanoate + L-Glutamate (R01090, EC 2.6.1.42). Catalysed by branched-chain amino acid aminotransferase: HYG79_13150, HYG79_15675.
Butanoyl-CoA <=> Crotonoyl-CoA. Butanoyl-CoA + FAD <=> FADH2 + Crotonoyl-CoA (R01175, EC 1.3.3.6). Catalysed by acyl-CoA oxidase: HYG79_04070.
alpha-D-Glucose <=> beta-D-Glucose (R01602, EC 5.1.3.3). Catalysed by aldose 1-epimerase: HYG79_13660.
beta-D-Glucose <=> beta-D-Glucose 6-phosphate. Polyphosphate + beta-D-Glucose <=> Polyphosphate + beta-D-Glucose 6-phosphate (R02187, EC 2.7.1.63). Catalysed by polyphosphate glucokinase: HYG79_12680.
alpha-D-Glucose <=> alpha-D-Glucose 6-phosphate. Polyphosphate + alpha-D-Glucose <=> Polyphosphate + alpha-D-Glucose 6-phosphate (R02189, EC 2.7.1.63). Catalysed by polyphosphate glucokinase: HYG79_12680.
N-Acetylornithine <=> N-Acetyl-L-glutamate 5-semialdehyde. N-Acetylornithine + 2-Oxoglutarate <=> N-Acetyl-L-glutamate 5-semialdehyde + L-Glutamate (R02283, EC 2.6.1.11). Catalysed by acetylornithine/N-succinyldiaminopimelate aminotransferase: HYG79_01725, HYG79_10525.
(S)-3-Hydroxybutanoyl-CoA <=> Crotonoyl-CoA. (S)-3-Hydroxybutanoyl-CoA <=> Crotonoyl-CoA + H2O (R03026, EC 4.2.1.150). Catalysed by short-chain-enoyl-CoA hydratase: HYG79_07315.
5-Phosphoribosylamine <=> 5'-Phosphoribosylglycinamide. ATP + 5-Phosphoribosylamine + Glycine <=> ADP + Orthophosphate + 5'-Phosphoribosylglycinamide (R04144, EC 6.3.4.13). Catalysed by phosphoribosylamine---glycine ligase: purD (HYG79_07705).
5'-Phosphoribosylglycinamide <=> 5'-Phosphoribosyl-N-formylglycinamide. 10-Formyltetrahydrofolate + 5'-Phosphoribosylglycinamide <=> Tetrahydrofolate + 5'-Phosphoribosyl-N-formylglycinamide (R04325, EC 2.1.2.2). Catalysed by phosphoribosylglycinamide formyltransferase 1: HYG79_09030.
5'-Phosphoribosyl-N-formylglycinamide <=> 2-(Formamido)-N1-(5'-phosphoribosyl)acetamidine. ATP + 5'-Phosphoribosyl-N-formylglycinamide + L-Glutamine + H2O <=> ADP + Orthophosphate + 2-(Formamido)-N1-(5'-phosphoribosyl)acetamidine + L-Glutamate (R04463, EC 6.3.5.3). Catalysed by phosphoribosylformylglycinamidine synthase: purL (HYG79_00820).
2-(Formamido)-N1-(5'-phosphoribosyl)acetamidine <=> Aminoimidazole ribotide. ATP + 2-(Formamido)-N1-(5'-phosphoribosyl)acetamidine <=> ADP + Orthophosphate + Aminoimidazole ribotide (R04208, EC 6.3.3.1). Catalysed by phosphoribosylformylglycinamidine cyclo-ligase: HYG79_13045.
Aminoimidazole ribotide <=> 5-Carboxyamino-1-(5-phospho-D-ribosyl)imidazole. ATP + Aminoimidazole ribotide + HCO3- <=> ADP + Orthophosphate + 5-Carboxyamino-1-(5-phospho-D-ribosyl)imidazole (R07404, EC 6.3.4.18). Catalysed by 5-(carboxyamino)imidazole ribonucleotide synthase: HYG79_11870.
5-Carboxyamino-1-(5-phospho-D-ribosyl)imidazole <=> 1-(5-Phospho-D-ribosyl)-5-amino-4-imidazolecarboxylate (R07405, EC 5.4.99.18). Catalysed by 5-(carboxyamino)imidazole ribonucleotide mutase: purE (HYG79_11865).
1-(5-Phospho-D-ribosyl)-5-amino-4-imidazolecarboxylate <=> 1-(5'-Phosphoribosyl)-5-amino-4-(N-succinocarboxamide)-imidazole. ATP + 1-(5-Phospho-D-ribosyl)-5-amino-4-imidazolecarboxylate + L-Aspartate <=> ADP + Orthophosphate + 1-(5'-Phosphoribosyl)-5-amino-4-(N-succinocarboxamide)-imidazole (R04591, EC 6.3.2.6). Catalysed by phosphoribosylaminoimidazole-succinocarboxamide synthase: HYG79_15655.
1-(5'-Phosphoribosyl)-5-amino-4-(N-succinocarboxamide)-imidazole <=> 1-(5'-Phosphoribosyl)-5-amino-4-imidazolecarboxamide. 1-(5'-Phosphoribosyl)-5-amino-4-(N-succinocarboxamide)-imidazole <=> Fumarate + 1-(5'-Phosphoribosyl)-5-amino-4-imidazolecarboxamide (R04559, EC 4.3.2.2). Catalysed by adenylosuccinate lyase: purB (HYG79_00620).
1-(5'-Phosphoribosyl)-5-amino-4-imidazolecarboxamide <=> 1-(5'-Phosphoribosyl)-5-formamido-4-imidazolecarboxamide. 10-Formyltetrahydrofolate + 1-(5'-Phosphoribosyl)-5-amino-4-imidazolecarboxamide <=> Tetrahydrofolate + 1-(5'-Phosphoribosyl)-5-formamido-4-imidazolecarboxamide (R04560, EC 2.1.2.3). Catalysed by phosphoribosylaminoimidazolecarboxamide formyltransferase / IMP cyclohydrolase: purH.
2-Octaprenyl-6-methoxy-1,4-benzoquinone <=> 2-Octaprenyl-3-methyl-6-methoxy-1,4-benzoquinone. 2-Octaprenyl-6-methoxy-1,4-benzoquinone + S-Adenosyl-L-methionine <=> 2-Octaprenyl-3-methyl-6-methoxy-1,4-benzoquinone + S-Adenosyl-L-homocysteine (R04990). Catalysed by demethylmenaquinone methyltransferase / 2-methoxy-6-polyprenyl-1,4-benzoquinol methylase: ubiE.
D-Fructose <=> D-Fructose 6-phosphate. ATP + D-Fructose <=> ADP + D-Fructose 6-phosphate (R00760, EC 2.7.1.4). Catalysed by fructokinase: HYG79_09205.
Sucrose <=> D-Fructose. Sucrose + H2O <=> D-Fructose + D-Glucose (R00801, EC 3.2.1.20). Catalysed by alpha-glucosidase: HYG79_14180.
UDP-glucose <=> alpha,alpha'-Trehalose 6-phosphate. UDP-glucose + alpha-D-Glucose 6-phosphate <=> UDP + alpha,alpha'-Trehalose 6-phosphate (R02737, EC 2.4.1.15). Catalysed by trehalose 6-phosphate synthase/phosphatase: HYG79_00905.
alpha,alpha'-Trehalose 6-phosphate <=> alpha,alpha-Trehalose. alpha,alpha'-Trehalose 6-phosphate + H2O <=> alpha,alpha-Trehalose + Orthophosphate (R02778, EC 3.1.3.12). Catalysed by trehalose 6-phosphate synthase/phosphatase: HYG79_00905.
(S)-3-Methyl-2-oxopentanoic acid + Enzyme N6-(lipoyl)lysine <=> [Dihydrolipoyllysine-residue (2-methylpropanoyl)transferase] S-(2-methylbutanoyl)dihydrolipoyllysine + CO2 (R04225, EC 1.2.4.4). Catalysed by 2-oxoisovalerate dehydrogenase E1 component: HYG79_16910.
Prephytoene diphosphate <=> all-trans-Phytoene + Diphosphate (R07270, EC 2.5.1.32). Catalysed by 15-cis-phytoene synthase: HYG79_01980.
Enzyme N6-(dihydrolipoyl)lysine + NAD+ <=> Enzyme N6-(lipoyl)lysine + NADH + H+ (R07618, EC 1.8.1.4). Catalysed by dihydrolipoyl dehydrogenase: lpdA.

[Other genes on the map]
HYG79_03095: VCBS repeat-containing protein [K21162]
HYG79_05125: VCBS repeat-containing protein [K21162]
HYG79_10370: CRTAC1 family protein [K21162]
HYG79_10375: VCBS repeat-containing protein [K21162]
HYG79_10380: VCBS repeat-containing protein [K21162]
HYG79_11480: VCBS repeat-containing protein [K21162]

[Modules complete in this genome]
Lysine biosynthesis, DAP aminotransferase pathway, aspartate => lysine (M00527)
Valine/isoleucine biosynthesis, pyruvate => valine / 2-oxobutanoate => isoleucine (M00019)
Tryptophan biosynthesis, chorismate => tryptophan (M00023)
C10-C20 isoprenoid biosynthesis, bacteria (M00364)
Histidine biosynthesis, PRPP => histidine (M00026)
Threonine biosynthesis, aspartate => homoserine => threonine (M00018)
Lycopene biosynthesis, geranylgeranyl-PP => lycopene (M00097)
Leucine biosynthesis, 2-oxoisovalerate => 2-oxoisocaproate (M00432)
dTDP-L-Rha biosynthesis, Glc-1P => dTDP-L-Rha (M00793)
Zeaxanthin biosynthesis, lycopene => beta-carotene => zeaxanthin (M01045)
